Lactobacillus pentosus DSM 20314 (Tjmoutinho/Lactobacillus): Folate biosynthesis
Organism: Lactiplantibacillus pentosus DSM 20314
9 reactions and 7 genes.
The model file names no subsystems; reactions are grouped by the subsystem or pathway that their identifiers have in BiGG, VMH, KEGG or MetaCyc, so a group may be only a fragment of its pathway.

1. 2-amino-4-hydroxy-6-hydroxymethyl-7,8-dihydropteridine-diphosphate:4-aminobenzoate 2-amino-4-hydroxydihydropteridine-6-methenyltransferase, EC 2.5.1.15
   ABEE + 2-Amino-4-hydroxy-6-hydroxymethyl-7-8-dihydropteridinediphosphate -> PPi + H+ + Dihydropteroate  (cytosol)
   Genes: 1423791_._3_._peg_._2442 or 1423791_._3_._peg_._1513

2. 2-amino-4-hydroxy-6-hydroxymethyl-7,8-dihydropteridine:4-aminobenzoate 2-amino-4-hydroxydihydropteridine-6-methenyltransferase, EC 2.5.1.15
   ABEE + 6-hydroxymethyl dihydropterin <-> H2O + Dihydropteroate  (cytosol)
   Genes: 1423791_._3_._peg_._2442 or 1423791_._3_._peg_._1513

3. 7,8-dihydropteroate:L-glutamate ligase (ADP-forming), EC 6.3.2.12, 6.3.2.17
   ATP + L-Glutamate + Dihydropteroate -> ADP + Phosphate + H+ + Dihydrofolate  (cytosol)
   Genes: (1423791_._3_._peg_._2440 or 1423791_._3_._peg_._380) and (1423791_._3_._peg_._2440 or 1423791_._3_._peg_._380)

4. 2-amino-4-hydroxy-6-(D-erythro-1,2,3-trihydroxypropyl)-7,8-dihydropteridine glycolaldehyde-lyase, EC 4.1.2.25
   Dihydroneopterin <-> Glycolaldehyde + 6-hydroxymethyl dihydropterin  (cytosol)
   Genes: 1423791_._3_._peg_._2437

5. GTP 8,9-hydrolase, EC 3.5.4.16
   H2O + GTP -> Formamidopyrimidine nucleoside triphosphate  (cytosol)
   Genes: 1423791_._3_._peg_._2439 or 1423791_._3_._peg_._1313

6. formamidopyrimidine nucleoside triphosphate amidohydrolase, EC 3.5.4.16
   H2O + Formamidopyrimidine nucleoside triphosphate <-> Formate + H+ + 2,5-Diaminopyrimidine nucleoside triphosphate  (cytosol)
   Genes: 1423791_._3_._peg_._2439 or 1423791_._3_._peg_._1313

7. 2,5-Diaminopyrimidine nucleoside triphosphate mutase, EC 3.5.4.16
   2,5-Diaminopyrimidine nucleoside triphosphate <-> 2,5-Diamino-6-(5'-triphosphoryl-3',4'-trihydroxy-2'-oxopentyl)- amino-4-oxopyrimidine  (cytosol)
   Genes: 1423791_._3_._peg_._2439 or 1423791_._3_._peg_._1313

8. 2-Amino-4-hydroxy-6-(erythro-1,2,3-trihydroxypropyl) dihydropteridine triphosphate hydrolase, EC 3.5.4.16
   2,5-Diamino-6-(5'-triphosphoryl-3',4'-trihydroxy-2'-oxopentyl)- amino-4-oxopyrimidine -> H2O + 7,8-Dihydroneopterin 3'-triphosphate  (cytosol)
   Genes: 1423791_._3_._peg_._2439 or 1423791_._3_._peg_._1313

9. Tetrahydrofolate:L-glutamate gamma-ligase (ADP-forming), EC 6.3.2.17
   ATP + L-Glutamate + Tetrahydrofolate -> ADP + Phosphate + H+ + THF-L-glutamate  (cytosol)
   Genes: (1423791_._3_._peg_._2440 or 1423791_._3_._peg_._380) and (1423791_._3_._peg_._2440 or 1423791_._3_._peg_._380)

Genes: 1423791_._3_._peg_._2442, 1423791_._3_._peg_._1513, 1423791_._3_._peg_._2437, 1423791_._3_._peg_._2439, 1423791_._3_._peg_._1313, 1423791_._3_._peg_._2440, 1423791_._3_._peg_._380